Alanine, aspartate and glutamate metabolism in an organism or community that the file does not name
Subsystem of Tepidimicrobiaceae_MAG_11__testmultiplegenomes_RAST_fbamodel_SEED_model (TheMEMOLab/SalmonMicrobialGenomeAtlas_SMGA), a genome-scale metabolic model of an organism or community that the file does not name. It holds 9 reactions and 12 genes.
The model file names no subsystems; reactions are grouped by the subsystem or pathway that their identifiers have in BiGG, VMH, KEGG or MetaCyc, so a group may be only a fragment of its pathway.

reaction | equation | compartment | EC | gene rule | PMID
rxn00113_c0: Carbon dioxide ammonia ligase ADP forming carbamate phosphorylating | H2O + 2 ATP + CO2 + NH3 => 2 ADP + Phosphate + 3 H+ + Carbamoylphosphate | cytosol_0 | 6.3.4.16, 6.3.4.16- | Tepidimicrobiaceae_MAG_11__testmultiplegenomes.RAST.CDS.1846 | -
rxn00191_c0: L-Alanine:2-oxoglutarate aminotransferase | 2-Oxoglutarate + L-Alanine <=> Pyruvate + L-Glutamate | cytosol_0 | 2.6.1.2 | Tepidimicrobiaceae_MAG_11__testmultiplegenomes.RAST.CDS.1515 | -
rxn00555_c0: L glutamine D fructose 6 phosphate isomerase deaminating | L-Glutamine + D-fructose-6-phosphate <=> L-Glutamate + D-Glucosamine phosphate | cytosol_0 | 2.6.1.16 | Tepidimicrobiaceae_MAG_11__testmultiplegenomes.RAST.CDS.1563 | -
rxn00182_c0: L-Glutamate:NAD+ oxidoreductase (deaminating) | H2O + NAD + L-Glutamate <=> NADH + NH3 + 2-Oxoglutarate + H+ | cytosol_0 | 1.4.1.2, 1.4.1.3, 1.4.1.4 | Tepidimicrobiaceae_MAG_11__testmultiplegenomes.RAST.CDS.8 | -
rxn00260_c0: L-Aspartate:2-oxoglutarate aminotransferase | 2-Oxoglutarate + L-Aspartate <=> L-Glutamate + Oxaloacetate | cytosol_0 | 2.6.1.1 | Tepidimicrobiaceae_MAG_11__testmultiplegenomes.RAST.CDS.1449 or (Tepidimicrobiaceae_MAG_11__testmultiplegenomes.RAST.CDS.822 or Tepidimicrobiaceae_MAG_11__testmultiplegenomes.RAST.CDS.538 or Tepidimicrobiaceae_MAG_11__testmultiplegenomes.RAST.CDS.2041) | -
rxn00187_c0: L-Glutamate:ammonia ligase (ADP-forming) | ATP + NH3 + L-Glutamate => ADP + Phosphate + L-Glutamine + H+ | cytosol_0 | 6.3.1.2 | Tepidimicrobiaceae_MAG_11__testmultiplegenomes.RAST.CDS.904 | -
rxn00340_c0: L-Aspartate:ammonia ligase (AMP-forming) | ATP + NH3 + L-Aspartate => PPi + AMP + 2 H+ + L-Asparagine | cytosol_0 | 6.3.1.1, 6.3.5.4 | Tepidimicrobiaceae_MAG_11__testmultiplegenomes.RAST.CDS.744 | -
rxn00342_c0: L-Asparagine amidohydrolase | H2O + L-Asparagine => NH3 + L-Aspartate | cytosol_0 | 3.5.1.1, 3.5.1.38 | Tepidimicrobiaceae_MAG_11__testmultiplegenomes.RAST.CDS.416 | -
rxn00348_c0: aspartate racemase | L-Aspartate <=> D-Aspartate | cytosol_0 | 5.1.1.13 | Tepidimicrobiaceae_MAG_11__testmultiplegenomes.RAST.CDS.724 | -

Genes: Tepidimicrobiaceae_MAG_11__testmultiplegenomes.RAST.CDS.1515, Tepidimicrobiaceae_MAG_11__testmultiplegenomes.RAST.CDS.744, Tepidimicrobiaceae_MAG_11__testmultiplegenomes.RAST.CDS.1563, Tepidimicrobiaceae_MAG_11__testmultiplegenomes.RAST.CDS.8, Tepidimicrobiaceae_MAG_11__testmultiplegenomes.RAST.CDS.724, Tepidimicrobiaceae_MAG_11__testmultiplegenomes.RAST.CDS.904, Tepidimicrobiaceae_MAG_11__testmultiplegenomes.RAST.CDS.1846, Tepidimicrobiaceae_MAG_11__testmultiplegenomes.RAST.CDS.1449, Tepidimicrobiaceae_MAG_11__testmultiplegenomes.RAST.CDS.822, Tepidimicrobiaceae_MAG_11__testmultiplegenomes.RAST.CDS.538, Tepidimicrobiaceae_MAG_11__testmultiplegenomes.RAST.CDS.2041, Tepidimicrobiaceae_MAG_11__testmultiplegenomes.RAST.CDS.416